Pyrimidine synthesis in Escherichia coli 3431
Subsystem of AGORA2 Escherichia coli 3431, a genome-scale metabolic model of Escherichia coli 3431, version 2.01. It holds 23 reactions and 21 genes.

reaction | equation | compartment | EC | gene rule | PMID
CBPS: Carbamoyl-Phosphate Synthase (Glutamine-Hydrolysing) | 2 ATP + L-glutamine + H2O + Bicarbonate → 2 ADP + Carbamoyl phosphate + L-glutamate + 2 H+ + phosphate | cytosol | 6.3.5.5 | 670892.3.3683_1.peg or 670892.3.3684_4.peg | -
ASPCT: aspartate carbamoyltransferase | L-aspartate + Carbamoyl phosphate → N-Carbamoyl-L-aspartate + H+ + phosphate | cytosol | 2.1.3.2 | 670892.3.2570_5.peg | -
DHORTS: Dihydroorotase | (S)-dihydroorotate + H2O ⇌ N-Carbamoyl-L-aspartate + H+ | cytosol | 3.5.2.3 | 670892.3.1518_6.peg | -
CTPS2: CTP Synthase (Glutamine) | ATP + L-glutamine + H2O + UTP → ADP + CTP + L-glutamate + 2 H+ + phosphate | cytosol | 6.3.4.2 | 670892.3.4752_19.peg | -
DHORD2: dihydoorotic acid dehydrogenase (quinone8) | (S)-dihydroorotate + Ubiquinone-8 → Orotate + Ubiquinol-8 | cytosol | 1.3.5.2 | 670892.3.652_12.peg | -
OROTPT: Orotidine-5-phosphate pyrophosphate phosphoribosyltransferase | Orotate + 5-Phospho-alpha-D-ribose 1-diphosphate → Orotidine 5-phosphate + Diphosphate | cytosol | 2.4.2.10 | 670892.3.1243_13.peg | -
OMPDC: Orotidine-5-Phosphate Decarboxylase | H+ + Orotidine 5-phosphate → CO2 + UMP | cytosol | 4.1.1.23 | 670892.3.417_14.peg | -
DHORD5: dihydroorotic acid (menaquinone-8) | (S)-dihydroorotate + Menaquinone 8 → Menaquinol 8 + Orotate | cytosol | 1.3.5.2 | 670892.3.652_12.peg | -
URIK1: Uridine Kinase (ATP:Uridine) | ATP + Uridine → ADP + H+ + UMP | cytosol | 2.7.1.213, 2.7.1.48 | EC3431_RS15450 or WP_001295424.1 or (EC3431_RS02245 or WP_000808395.1) | -
URIK10: cytidine kinase (dCTP:Cytidine) | Cytidine + dCTP → CMP + dCDP + H+ | cytosol | 2.7.1.48 | EC3431_RS15450 or (EC3431_RS02245 or WP_000808395.1) | -
URIK11: cytidine kinase (dUTP:Cytidine) | Cytidine + dUTP → CMP + dUDP + H+ | cytosol | 2.7.1.48 | EC3431_RS15450 or (WP_000808395.1 or EC3431_RS02245) | -
URIK12: cytidine kinase (dATP:Cytidine) | Cytidine + dATP → CMP + dADP + H+ | cytosol | 2.7.1.48 | EC3431_RS15450 or (EC3431_RS02245 or WP_000808395.1) | -
URIK13: cytidine kinase (dGTP:Cytidine) | Cytidine + dGTP → CMP + dGDP + H+ | cytosol | 2.7.1.48 | EC3431_RS15450 or (EC3431_RS02245 or WP_000808395.1) | -
URIK14: cytidine kinase (dTTP:Cytidine) | Cytidine + dTTP → CMP + dTDP + H+ | cytosol | 2.7.1.48 | EC3431_RS15450 or (WP_000808395.1 or EC3431_RS02245) | -
URIK2: uridine kinase (GTP:Uridine) | GTP + Uridine → GDP + H+ + UMP | cytosol | 2.7.1.48 | EC3431_RS15450 or WP_001295424.1 or (EC3431_RS02245 or WP_000808395.1) | -
URIK3: uridine kinase (ITP:Uridine) | ITP(3-) + Uridine → H+ + IDP(3-) + UMP | cytosol | 2.7.1.48 | EC3431_RS15450 or WP_001295424.1 or (WP_000808395.1 or EC3431_RS02245) | -
URIK4: uridine kinase (UTP:Uridine) | Uridine + UTP → H+ + UDP + UMP | cytosol | 2.7.1.48 | EC3431_RS15450 or (EC3431_RS02245 or WP_000808395.1) | -
URIK5: uridine kinase (dCTP:Uridine) | dCTP + Uridine → dCDP + H+ + UMP | cytosol | 2.7.1.48 | EC3431_RS15450 or (WP_000808395.1 or EC3431_RS02245) | -
URIK6: uridine kinase (dUTP:Uridine) | dUTP + Uridine → dUDP + H+ + UMP | cytosol | 2.7.1.48 | EC3431_RS15450 or (EC3431_RS02245 or WP_000808395.1) | -
URIK7: uridine kinase (dATP:Uridine) | dATP + Uridine → dADP + H+ + UMP | cytosol | 2.7.1.48 | EC3431_RS15450 or (WP_000808395.1 or EC3431_RS02245) | -
URIK8: uridine kinase (dGTP:Uridine) | dGTP + Uridine → dGDP + H+ + UMP | cytosol | 2.7.1.48 | EC3431_RS15450 or (WP_000808395.1 or EC3431_RS02245) | -
URIK9: uridine kinase (dTTP:Uridine) | dTTP + Uridine → dTDP + H+ + UMP | cytosol | 2.7.1.48 | EC3431_RS15450 or (EC3431_RS02245 or WP_000808395.1) | -
YUMPS: yUMP synthetase | alpha-D-Ribose 5-phosphate + uracil ⇌ H2O + Pseudouridine 5-phosphate | cytosol | 4.2.1.70 | (EC3431_RS11255 and EC3431_RS04620) or (EC3431_RS05350 and EC3431_RS05980 and (EC3431_RS03330 or WP_000079100.1) and EC3431_RS15955 and EC3431_RS21025 and EC3431_RS07340) | -